SRR22360819_bin.26 (ParkinsonLab/Chicken_microbiome): (S)-lactate fermentation to propanoate, acetate and hydrogen
Organism: an organism or community that the file does not name
4 reactions and 2 genes.

1. (S)-Lactate:NAD+ oxidoreductase, EC 1.1.1.27
   NAD + L-Lactate <=> H+ + Pyruvate + NADH  (cytosol)
   Genes: k141_183507_5472_6389

2. Acetyl-CoA:formate C-acetyltransferase, EC 2.3.1.54
   CoA + Pyruvate => Acetyl-CoA + Formate  (cytosol)
   Genes: k141_94964_12717_14906

3. 3-Mercaptolactate:NAD+ oxidoreductase, EC 1.1.1.27
   NAD + 3-Mercaptolactate <=> H+ + NADH + Mercaptopyruvate  (cytosol)
   Genes: k141_183507_5472_6389

4. propanoyl-CoA:formate C-propanoyltransferase, EC 2.3.1.54
   CoA + 2-Oxobutyrate => Formate + Propionyl-CoA  (cytosol)
   Genes: k141_94964_12717_14906